One subsystem of iCN718 strain model 980514.3, a genome-scale metabolic model of Acinetobacter baumannii strain 980514.3: 20 reactions and 35 genes.

1. Aspartate kinase, EC 2.7.2.4
   L-Aspartate + ATP C10H12N5O13P3 => 4-Phospho-L-aspartate + ADP C10H12N5O10P2  (cytosol)
   Genes: ABAYE2596

2. Aspartate-semialdehyde dehydrogenase, EC 1.2.1.11
   4-Phospho-L-aspartate + H+ + NADPH => L-Aspartate 4-semialdehyde + NADP+ + Phosphate  (cytosol)
   Genes: ABAYE3348

3. Homoserine kinase, EC 2.7.1.39
   ATP C10H12N5O13P3 + L-Homoserine => ADP C10H12N5O10P2 + H+ + O-Phospho-L-homoserine  (cytosol)
   Genes: ABAYE0244

4. Threonine synthase, EC 4.2.3.1
   H2O + O-Phospho-L-homoserine => Phosphate + L-Threonine  (cytosol)
   Genes: ABAYE3531

5. L-threonine deaminase, EC 4.3.1.19
   L-Threonine => 2-Oxobutanoate + Ammonium  (cytosol)
   Genes: ABAYE0691 or ABAYE1083 or ABAYE1649

6. Threonyl-tRNA synthetase, EC 6.1.1.3
   ATP C10H12N5O13P3 + L-Threonine + TRNA(Thr) => AMP C10H12N5O7P + Diphosphate + L-Threonyl-tRNA(Thr)  (cytosol)
   Genes: ABAYE3169

7. Phosphoglycerate dehydrogenase, EC 1.1.1.95
   3-Phospho-D-glycerate + NAD+ => 3-Phosphohydroxypyruvate + H+ + NADH  (cytosol)
   Genes: ABAYE0332

8. Phosphoserine transaminase, EC 2.6.1.52
   3-Phosphohydroxypyruvate + L-Glutamate => 2-Oxoglutarate + O-Phospho-L-serine  (cytosol)
   Genes: ABAYE0877

9. DABAAT, EC 2.6.1.76
   L-2,4-Diaminobutanoate + 2-Oxoglutarate + 2 H+ => L-Aspartate 4-semialdehyde + L-Glutamate  (cytosol)
   Genes: ABAYE1026

10. Phosphoserine phosphatase (L-serine), EC 3.1.3.3
   H2O + O-Phospho-L-serine => Phosphate + L-Serine  (cytosol)
   Genes: ABAYE0098

11. L-serine deaminase, EC 4.3.1.15, 4.3.1.17, 4.3.1.19
   L-Serine <=> Ammonium + Pyruvate  (cytosol)
   Genes: ABAYE2377 or (ABAYE0691 or ABAYE1083 or ABAYE1649)

12. D-serine deaminase, EC 4.3.1.18
   D-Serine <=> Ammonium + Pyruvate  (cytosol)
   Genes: ABAYE2819

13. Seryl-tRNA synthetase, EC 6.1.1.11
   ATP C10H12N5O13P3 + L-Serine + TRNA(Ser) => AMP C10H12N5O7P + Diphosphate + L-Seryl-tRNA(Ser)  (cytosol)
   Genes: ABAYE0757

14. Glycine hydroxymethyltransferase, reversible, EC 2.1.2.1
   L-Serine + 5,6,7,8-Tetrahydrofolate <=> Glycine + H2O + 5,10-Methylenetetrahydrofolate  (cytosol)
   Genes: ABAYE2577 or ABAYE2646

15. Glycyl-tRNA synthetase, EC 6.1.1.14
   ATP C10H12N5O13P3 + Glycine + TRNA(Gly) => AMP C10H12N5O7P + Glycyl-tRNA(Gly) + Diphosphate  (cytosol)
   Genes: ABAYE0367 and ABAYE0368

16. Dihydrolipoamide dehydrogenase
   Dihydrolipoyl carrier protein LarG + NAD+ => H+ + Lipoyl carrier protein LarG + NADH  (cytosol)
   Genes: ABAYE0505 or ABAYE0782 or ABAYE1945

17. Betaine-aldehyde dehydrogenase, EC 1.2.1.8
   Betaine aldehyde + H2O + NAD+ => Glycine betaine + 2 H+ + NADH  (cytosol)
   Genes: ABAYE1066 or ABAYE2867

18. BEF
   Betaine aldehyde + FAD + H2O => FADH2 + Glycine betaine + 2 H+  (cytosol)
   Genes: ABAYE2868

19. CAOPT
   Aminoacetone + O2 <=> Hydrogen peroxide + Methylglyoxal + Ammonia  (cytosol)
   Genes: tynA [ABAYE1710]

20. Aldose reductase (methylglyoxal), EC 1.1.1, 1.1.1.-
   H+ + Methylglyoxal + NADPH => Acetol cytosol + NADP+  (cytosol)
   Genes: ABAYE0043 or ABAYE0109 or ABAYE0479 or ABAYE2589 or ABAYE2607 or ABAYE2613 or ABAYE2845 or ABAYE3187 or ABAYE3378

Genes: ABAYE2596, ABAYE3348, ABAYE0244, ABAYE3531, ABAYE0332, ABAYE0505, ABAYE0782, ABAYE1945, ABAYE2377, ABAYE0691, ABAYE1083, ABAYE1649, ABAYE3169, ABAYE0757, ABAYE0367, ABAYE0368, ABAYE1026, ABAYE1066, ABAYE2867, ABAYE0043, ABAYE0109, ABAYE0479, ABAYE2589, ABAYE2607, ABAYE2613, ABAYE2845, ABAYE3187, ABAYE3378, ABAYE2819, ABAYE2868, tynA, ABAYE2577, ABAYE2646, ABAYE0098, ABAYE0877

Subsystem: Glycine, serine and threonine metabolism